One subsystem of AGORA2 Escherichia coli DEC8B, a genome-scale metabolic model of Escherichia coli DEC8B, version 2.01: 4 reactions and 6 genes.

reaction | equation | compartment | EC | gene rule | PMID
Diphosphomevalonate Decarboxylase, Cytosol | (R)-5-Diphosphomevalonate + ATP -> ADP + CO2 + Isopentenyl diphosphate + phosphate | cytosol | - | WP_000137669.1 | -
Isopentenyl-Diphosphate D-Isomerase | Isopentenyl diphosphate <-> Dimethylallyl diphosphate | cytosol | 5.3.3.2 | WP_001192826.1 or ECDEC8B_RS08200 | -
(2E,6E)-farnesyl-diphosphate diphosphate-lyase(alpha-farnesene-forming) | Farnesyl diphosphate <-> alpha-Farnesene + Diphosphate | cytosol | - | WP_000918465.1 or ECDEC8B_RS10555 | -
Mevalonate Kinase (ATP) Cytosol | ATP + (R)-mevalonate -> (R)-5-phosphonatomevalonate(3-) + ADP + H+ | cytosol | - | WP_001219321.1 | -

Subsystem: Squalene and cholesterol synthesis